One subsystem of 401472.3 (emmamglass/ProbioticsAndWomensHealth), a genome-scale metabolic model of Corynebacterium ureicelerivorans: 10 reactions and 16 genes.
The model file names no subsystems; reactions are grouped by the subsystem or pathway that their identifiers have in BiGG, VMH, KEGG or MetaCyc, so a group may be only a fragment of its pathway.
The model names genes by KEGG entries, such as mrh:MycrhN_4148. These are probably homologs, not this organism's own genes.

- (R)-S-Lactoylglutathione + H2O <-> GSH + D-Lactate + H+ in the cytosol. Glyoxalase Ii (EC 3.1.2.6), encoded by mrh:MycrhN_4148 or cdrk:B9W14_20710 or cuv:CUREI_06705 or cthd:CDO33_05340 or haxi:HAALTHF_35130n or stre:GZL_05248.
- NAD + D-Lactate <-> NADH + Pyruvate + H+ in the cytosol. D-Lactate Dehydrogenase (EC 1.1.1.28), encoded by mkn:MKAN_03965.
- Ferricytochrome b1 + H2O + Pyruvate <-> Ferrocytochrome b1 + CO2 + Acetate + 2 H+ in the cytosol. Pyruvate:Ubiquinone Oxidoreductase (EC 1.2.5.1), encoded by cuv:CUREI_10115.
- CoA + Pyruvate <-> Acetyl-CoA + Formate in the cytosol. Pyruvate Formate Lyase (EC 2.3.1.54), encoded by cuv:CUREI_06000 or cuv:CUREI_06005.
- H2O + Acetyl-CoA -> CoA + Acetate + H+ in the cytosol. Acetyl-CoA hydrolase (EC 3.1.2.1), encoded by aex:Astex_0115.
- NTP + Pyruvate <-> NDP + Phosphoenolpyruvate + H+ in the cytosol. NTP:pyruvate O2-phosphotransferase (EC 2.7.1.40), encoded by cuv:CUREI_07690.
- CO2 + Phosphoenolpyruvate + H2O <-> Oxaloacetate + Phosphate + H+ in the cytosol. Phosphoenolpyruvate Carboxylase (EC 4.1.1.31), encoded by cii:CIMIT_02405.
- L-Malate + FAD <-> Oxaloacetate + FADH2 in the cytosol. (S)-Malate:(acceptor) oxidoreductase (EC 1.1.5.4), encoded by cuv:CUREI_07420.
- Oxaloacetate + H+ -> CO2 + Pyruvate in the cytosol. Oxaloacetate Carboxy-Lyase (Pyruvate-Forming) (EC 1.1.1.38, 1.1.1.40, 4.1.1.112), encoded by cuv:CUREI_02830.
- H2O + Acetylphosphate -> Phosphate + Acetate + H+ in the cytosol. Acylphosphatase (EC 3.6.1.7), encoded by cuv:CUREI_07595.

Genes: cii:CIMIT_02405, mrh:MycrhN_4148, cdrk:B9W14_20710, cuv:CUREI_06705, cthd:CDO33_05340, haxi:HAALTHF_35130n, stre:GZL_05248, mkn:MKAN_03965, cuv:CUREI_07420, cuv:CUREI_02830, cuv:CUREI_10115, cuv:CUREI_07595, aex:Astex_0115, cuv:CUREI_06000, cuv:CUREI_06005, cuv:CUREI_07690

Subsystem: Pyruvate metabolism